Vitamin B6 metabolism in an organism or community that the file does not name
Subsystem of bin26.mdl (vicru93/Community-scale-metabolic-modelling-in-AD), a genome-scale metabolic model of an organism or community that the file does not name. It holds 6 reactions and 8 genes.
The model file names no subsystems; reactions are grouped by the subsystem or pathway that their identifiers have in BiGG, VMH, KEGG or MetaCyc, so a group may be only a fragment of its pathway.

1. ATP:pyridoxal 5'-phosphotransferase, EC 2.7.1.35
   ATP + Pyridoxal -> ADP + Pyridoxal phosphate + H+  (cytosol)
   Genes: bin26.fa_assembly.RAST.CDS.537_mRNA and bin26.fa_assembly.RAST.CDS.1441 and bin26.fa_assembly.RAST.CDS.537 and bin26.fa_assembly.RAST.CDS.1441_mRNA
   Rhea 10225, 10227; KEGG R00174; MetaNetX MNXR103361

2. O-Phospho-4-hydroxy-L-threonine phospho-lyase (adding water), EC 4.2.3.1
   H2O + 4-(Phosphonooxy)-threonine -> Phosphate + 4-Hydroxy-L-threonine  (cytosol)
   Genes: bin26.fa_assembly.RAST.CDS.522_mRNA and bin26.fa_assembly.RAST.CDS.522
   Rhea 30662; KEGG R05086; MetaNetX MNXR95024

3. ATP:pyridoxine 5'-phosphotransferase, EC 2.7.1.35, 2.7.1.-
   ATP + Pyridoxol -> ADP + H+ + Pyridoxine phosphate  (cytosol)
   Genes: bin26.fa_assembly.RAST.CDS.537_mRNA and bin26.fa_assembly.RAST.CDS.1441 and bin26.fa_assembly.RAST.CDS.537 and bin26.fa_assembly.RAST.CDS.1441_mRNA
   Rhea 25111, 25109; KEGG R01909; MetaNetX MNXR103362

4. ATP:pyridoxal 5'-phosphotransferase, EC 2.7.1.35
   ATP + PM -> ADP + H+ + Pyridoxamine phosphate  (cytosol)
   Genes: bin26.fa_assembly.RAST.CDS.537_mRNA and bin26.fa_assembly.RAST.CDS.1441 and bin26.fa_assembly.RAST.CDS.537 and bin26.fa_assembly.RAST.CDS.1441_mRNA
   Rhea 25105, 25107; KEGG R02493; MetaNetX MNXR103357

5. O-Phospho-4-hydroxy-L-threonine:2-oxoglutarate aminotransferase, EC 2.6.1.52
   2-Oxoglutarate + 4-(Phosphonooxy)-threonine <-> L-Glutamate + 2-Oxo-3-hydroxy-4-phosphobutanoate  (cytosol)
   Genes: bin26.fa_assembly.RAST.CDS.1548_mRNA and bin26.fa_assembly.RAST.CDS.1548
   Rhea 16576; KEGG R05085; MetaNetX MNXR102169

6. Pyridoxal 5-phosphate synthase
   L-Glutamine + Glyceraldehyde3-phosphate + D-Ribulose5-phosphate -> 3 H2O + Phosphate + Pyridoxal phosphate + L-Glutamate + H+  (cytosol)
   KEGG R07456; MetaNetX MNXR103369